One subsystem of P1_H3 (Mvgnu/glyclact), a genome-scale metabolic model of an organism or community that the file does not name: 241 reactions and 110 genes (part 1 of 2).
The model file names no subsystems; reactions are grouped by the subsystem or pathway that their identifiers have in BiGG, VMH, KEGG or MetaCyc, so a group may be only a fragment of its pathway.

- 1,2-Diacyl-sn-glycerol (ditetradecanoyl, n-C14:0) [periplasm] → 1,2-Diacyl-sn-glycerol (ditetradecanoyl, n-C14:0) [cytosol]. 1,2 diacylglycerol transport via flipping (periplasm to cytoplasm, n-C14:0), no gene assigned.
- 1,2-Diacyl-sn-glycerol (dihexadecanoyl, n-C16:0) [periplasm] → 1,2-Diacyl-sn-glycerol (dihexadecanoyl, n-C16:0) [cytosol]. 1,2 diacylglycerol transport via flipping (periplasm to cytoplasm, n-C16:0), no gene assigned.
- 1,2-Diacyl-sn-glycerol (dioctadecanoyl, n-C18:0) [periplasm] → 1,2-Diacyl-sn-glycerol (dioctadecanoyl, n-C18:0) [cytosol]. 1,2 diacylglycerol transport via flipping (periplasm to cytoplasm, n-C18:0), no gene assigned.
- 1,2-Diacyl-sn-glycerol (dioctadec-11-enoyl, n-C18:1) [periplasm] → 1,2-Diacyl-sn-glycerol (dioctadec-11-enoyl, n-C18:1) [cytosol]. 1,2 diacylglycerol transport via flipping (periplasm to cytoplasm, n-C18:1), no gene assigned.
- 1,3-Propanediol [periplasm] ⇌ 1,3-Propanediol [cytosol]. 1,3-propanediol transporter (facilitated diffusion, periplasm), no gene assigned.
- 2,5-diketo-D-gluconate [periplasm] + H+ [periplasm] → 2,5-diketo-D-gluconate [cytosol] + H+ [cytosol]. 2 5 diketo D gluconate transport via proton symport  reversible  periplasm, no gene assigned.
- 2-tetradec-7-enoyl-sn-glycerol 3-phosphate [periplasm] → 2-tetradec-7-enoyl-sn-glycerol 3-phosphate [cytosol]. 2-Acyl-sn-glycero-3-phosphatidate (n-C14:1) transporter via facilitated diffusion (periplasm), encoded by PNJCJDOM_03036.
- 2-Acyl-sn-glycero-3-phosphoethanolamine (n-C12:0) [periplasm] → 2-Acyl-sn-glycero-3-phosphoethanolamine (n-C12:0) [cytosol]. 2-Acyl-sn-glycero-3-phosphoethanolamine (n-C12:0) transporter via facilitated diffusion (periplasm), encoded by PNJCJDOM_03036.
- 2-Acyl-sn-glycero-3-phosphoethanolamine (n-C14:0) [periplasm] → 2-Acyl-sn-glycero-3-phosphoethanolamine (n-C14:0) [cytosol]. 2-Acyl-sn-glycero-3-phosphoethanolamine (n-C14:0) transporter via facilitated diffusion (periplasm), encoded by PNJCJDOM_03036.
- 2-Acyl-sn-glycero-3-phosphoethanolamine (n-C14:1) [periplasm] → 2-Acyl-sn-glycero-3-phosphoethanolamine (n-C14:1) [cytosol]. 2-Acyl-sn-glycero-3-phosphoethanolamine (n-C14:1) transporter via facilitated diffusion (periplasm), encoded by PNJCJDOM_03036.
- 2-Acyl-sn-glycero-3-phosphoethanolamine (n-C16:0) [periplasm] → 2-Acyl-sn-glycero-3-phosphoethanolamine (n-C16:0) [cytosol]. 2-Acyl-sn-glycero-3-phosphoethanolamine (n-C16:0) transporter via facilitated diffusion (periplasm), encoded by PNJCJDOM_03036.
- 2-Acyl-sn-glycero-3-phosphoethanolamine (n-C16:1) [periplasm] → 2-Acyl-sn-glycero-3-phosphoethanolamine (n-C16:1) [cytosol]. 2-Acyl-sn-glycero-3-phosphoethanolamine (n-C16:1) transporter via facilitated diffusion (periplasm), encoded by PNJCJDOM_03036.
- 2-Acyl-sn-glycero-3-phosphoethanolamine (n-C18:0) [periplasm] → 2-Acyl-sn-glycero-3-phosphoethanolamine (n-C18:0) [cytosol]. 2-Acyl-sn-glycero-3-phosphoethanolamine (n-C18:0) transporter via facilitated diffusion (periplasm), encoded by PNJCJDOM_03036.
- 2-Acyl-sn-glycero-3-phosphoethanolamine (n-C18:1) [periplasm] → 2-Acyl-sn-glycero-3-phosphoethanolamine (n-C18:1) [cytosol]. 2-Acyl-sn-glycero-3-phosphoethanolamine (n-C18:1) transporter via facilitated diffusion (periplasm), encoded by PNJCJDOM_03036.
- 2-Acyl-sn-glycero-3-phosphoglycerol (n-C12:0) [periplasm] → 2-Acyl-sn-glycero-3-phosphoglycerol (n-C12:0) [cytosol]. 2-Acyl-sn-glycero-3-phosphoglycerol (n-C12:0) transporter via facilitated diffusion (periplasm), encoded by PNJCJDOM_03036.
- 2-Acyl-sn-glycero-3-phosphoglycerol (n-C14:0) [periplasm] → 2-Acyl-sn-glycero-3-phosphoglycerol (n-C14:0) [cytosol]. 2-Acyl-sn-glycero-3-phosphoglycerol (n-C14:0) transporter via facilitated diffusion (periplasm), encoded by PNJCJDOM_03036.
- 2-Acyl-sn-glycero-3-phosphoglycerol (n-C14:1) [periplasm] → 2-Acyl-sn-glycero-3-phosphoglycerol (n-C14:1) [cytosol]. 2-Acyl-sn-glycero-3-phosphoglycerol (n-C14:1) transporter via facilitated diffusion (periplasm), encoded by PNJCJDOM_03036.
- 2-Acyl-sn-glycero-3-phosphoglycerol (n-C16:0) [periplasm] → 2-Acyl-sn-glycero-3-phosphoglycerol (n-C16:0) [cytosol]. 2-Acyl-sn-glycero-3-phosphoglycerol (n-C16:0) transporter via facilitated diffusion (periplasm), encoded by PNJCJDOM_03036.
- 2-Acyl-sn-glycero-3-phosphoglycerol (n-C16:1) [periplasm] → 2-Acyl-sn-glycero-3-phosphoglycerol (n-C16:1) [cytosol]. 2-Acyl-sn-glycero-3-phosphoglycerol (n-C16:1) transporter via facilitated diffusion (periplasm), encoded by PNJCJDOM_03036.
- 2-Acyl-sn-glycero-3-phosphoglycerol (n-C18:0) [periplasm] → 2-Acyl-sn-glycero-3-phosphoglycerol (n-C18:0) [cytosol]. 2-Acyl-sn-glycero-3-phosphoglycerol (n-C18:0) transporter via facilitated diffusion (periplasm), encoded by PNJCJDOM_03036.
- 2-Acyl-sn-glycero-3-phosphoglycerol (n-C18:1) [periplasm] → 2-Acyl-sn-glycero-3-phosphoglycerol (n-C18:1) [cytosol]. 2-Acyl-sn-glycero-3-phosphoglycerol (n-C18:1) transporter via facilitated diffusion (periplasm), encoded by PNJCJDOM_03036.
- 2-Oxobutanoate [periplasm] + H+ [periplasm] → 2-Oxobutanoate [cytosol] + H+ [cytosol]. 2-oxobutanoate transport out via proton symport (periplasm), no gene assigned.
- D-Glycerate 2-phosphate [periplasm] + Phosphate [cytosol] → D-Glycerate 2-phosphate [cytosol] + Phosphate [periplasm]. D Glycerate 2 phosphate phosphate antiporter periplasm, encoded by PNJCJDOM_03443.
- 3-Phospho-D-glycerate [periplasm] + Phosphate [cytosol] → 3-Phospho-D-glycerate [cytosol] + Phosphate [periplasm]. 3 Phospho D glycerate phosphate antiporter periplasm, encoded by PNJCJDOM_03443.
- Acetoacetate [periplasm] + H+ [periplasm] → Acetoacetate [cytosol] + H+ [cytosol]. Acetoacetate transport via proton symport  (periplasm), encoded by PNJCJDOM_00012.
- N-Acetylneuraminate [periplasm] + H+ [periplasm] → N-Acetylneuraminate [cytosol] + H+ [cytosol]. N-acetylneuraminate proton symport (periplasm), encoded by PNJCJDOM_04178.
- Cis-Aconitate [periplasm] + Sodium [periplasm] → Cis-Aconitate [cytosol] + Sodium [cytosol]. Citrate transport via sodium symport  periplasm, encoded by PNJCJDOM_01317.
- O-Acetyl-L-serine [cytosol] → O-Acetyl-L-serine [periplasm]. O-Acetyl-L-serine export via facilitated transport, encoded by PNJCJDOM_00858 or PNJCJDOM_00935 or PNJCJDOM_04919 or PNJCJDOM_05706.
- Acetate [periplasm] + H+ [periplasm] → Acetate [cytosol] + H+ [cytosol]. Acetate reversible transport via proton symport (periplasm), encoded by PNJCJDOM_00434.
- Adenine [periplasm] + H+ [periplasm] → Adenine [cytosol] + H+ [cytosol]. Adenine transport via proton symport (reversible) (periplasm), encoded by PNJCJDOM_04363.
- Adenosine [periplasm] + H+ [periplasm] → Adenosine [cytosol] + H+ [cytosol]. Adenosine transport in via proton symport (periplasm), encoded by PNJCJDOM_03284.
- 2-Aminoethylphosphonate [periplasm] + ATP [cytosol] + H2O [cytosol] → 2-Aminoethylphosphonate [cytosol] + ADP [cytosol] + H+ [cytosol] + Phosphate [cytosol]. AEP transport via ABC system periplasm, encoded by PNJCJDOM_02521 and PNJCJDOM_02523 and PNJCJDOM_04038.
- 2-Oxoglutarate [periplasm] + H+ [periplasm] → 2-Oxoglutarate [cytosol] + H+ [cytosol]. 2-oxoglutarate reversible transport via symport (periplasm), encoded by PNJCJDOM_01314.
- D-Alanyl-D-alanine [periplasm] + ATP [cytosol] + H2O [cytosol] → ADP [cytosol] + D-Alanyl-D-alanine [cytosol] + H+ [cytosol] + Phosphate [cytosol]. D-alanyl-D-alanine (DalaDala) transport via ABC system (periplasm), encoded by PNJCJDOM_01102 or (PNJCJDOM_00681 and PNJCJDOM_02967) or (PNJCJDOM_01102 and PNJCJDOM_01305) or (PNJCJDOM_01102 and PNJCJDOM_05172) or (PNJCJDOM_01102 and PNJCJDOM_05172 and PNJCJDOM_05173) or (PNJCJDOM_01304 and PNJCJDOM_01305 and PNJCJDOM_02967) or (PNJCJDOM_01304 and PNJCJDOM_01305 and PNJCJDOM_02967 and PNJCJDOM_02968).
- L-Alanine [periplasm] + ATP [cytosol] + H2O [cytosol] → ADP [cytosol] + L-Alanine [cytosol] + H+ [cytosol] + Phosphate [cytosol]. L-alanine transport via ABC system (periplasm), encoded by PNJCJDOM_00870 or (PNJCJDOM_00870 and PNJCJDOM_00872).
- L-Alanine [periplasm] + H+ [periplasm] → L-Alanine [cytosol] + H+ [cytosol]. L-alanine transport in via proton symport (periplasm), encoded by PNJCJDOM_00366.
- D-Allose [periplasm] + ATP [cytosol] + H2O [cytosol] → ADP [cytosol] + D-Allose [cytosol] + H+ [cytosol] + Phosphate [cytosol]. D-allose transport via ABC system (periplasm), encoded by PNJCJDOM_01247.
- L-Arginine [periplasm] + ATP [cytosol] + H2O [cytosol] → ADP [cytosol] + L-Arginine [cytosol] + H+ [cytosol] + Phosphate [cytosol]. L-arginine transport via ABC system (periplasm) (EC 3.6.3.21), encoded by PNJCJDOM_00423.
- L-Arginine [periplasm] + Ornithine [cytosol] ⇌ L-Arginine [cytosol] + Ornithine [periplasm]. Arginine/ornithine antiporter (periplasm), encoded by PNJCJDOM_01088.
- ATP [cytosol] + H2O [cytosol] + Ornithine [periplasm] → ADP [cytosol] + H+ [cytosol] + Ornithine [cytosol] + Phosphate [cytosol]. Ornithine transport via ABC system (periplasm) (EC 3.6.3.21), encoded by PNJCJDOM_03618.
- L-Arginine [periplasm] + H+ [periplasm] → L-Arginine [cytosol] + H+ [cytosol]. L lysine transport in via proton symport  periplasm, encoded by PNJCJDOM_00183.
- Arsenite [cytosol] + Sodium [periplasm] → Arsenite [periplasm] + Sodium [cytosol]. Arsenite transporter via sodium antiport (periplasm), encoded by PNJCJDOM_00852.
- L-Aspartate [periplasm] + 3 H+ [periplasm] → L-Aspartate [cytosol] + 3 H+ [cytosol]. L-asparate transport via proton symport (3 H) (periplasm), encoded by PNJCJDOM_03595.
- L-Aspartate [periplasm] + H+ [periplasm] → L-Aspartate [cytosol] + H+ [cytosol]. L-aspartate transport in via proton symport (periplasm), encoded by PNJCJDOM_02095.
- Beta-Alanine [periplasm] + H+ [periplasm] → Beta-Alanine [cytosol] + H+ [cytosol]. Beta-alanine transport in via proton symport (periplasm), encoded by PNJCJDOM_00366.
- ATP [cytosol] + H2O [cytosol] + Bicarbonate [periplasm] → ADP [cytosol] + H+ [cytosol] + Bicarbonate [cytosol] + Phosphate [cytosol]. Bicarbonate transport via ABC system (periplasm), encoded by PNJCJDOM_03586.
- (R)-3-Hydroxybutanoate [periplasm] + H+ [periplasm] → (R)-3-Hydroxybutanoate [cytosol] + H+ [cytosol]. Transport of (r)-3-hydroxybutanoate [extraorganism-cytosol](passive), encoded by PNJCJDOM_03985.
- (R)-3-Hydroxybutanoate [periplasm] ⇌ (R)-3-Hydroxybutanoate [cytosol]. R 3 Hydroxy acid transport diffusion C40   periplasm, no gene assigned.
- Butanol [periplasm] + H+ [periplasm] → Butanol [cytosol] + H+ [cytosol]. Butanol transport via proton symport (periplasm), no gene assigned.
- ATP [cytosol] + Butanesulfonate [periplasm] + H2O [cytosol] → ADP [cytosol] + Butanesulfonate [cytosol] + H+ [cytosol] + Phosphate [cytosol]. Butanesulfonate transport via ABC system (periplasm), encoded by PNJCJDOM_02421 or PNJCJDOM_03586 or PNJCJDOM_03950 or PNJCJDOM_03951 or (PNJCJDOM_03950 and PNJCJDOM_03951).
- Butyrate (n-C4:0) [periplasm] + H+ [periplasm] → Butyrate (n-C4:0) [cytosol] + H+ [cytosol]. Butyrate transport via proton symport, reversible (periplasm), encoded by PNJCJDOM_00012.
- Benzyl alcohol [periplasm] + H+ [periplasm] → Benzyl alcohol [cytosol] + H+ [cytosol]. Benzyl alcohol transport in via proton symport (periplasm), no gene assigned.
- Benzaldehyde [periplasm] + H+ [periplasm] → Benzaldehyde [cytosol] + H+ [cytosol]. Benzaldehyde transport in via proton symport (periplasm), no gene assigned.
- Benzoate [periplasm] + H+ [periplasm] → Benzoate [cytosol] + H+ [cytosol]. Benzoate transport in via proton symport (periplasm), encoded by PNJCJDOM_04202.
- ATP [cytosol] + Calcium [cytosol] + H2O [cytosol] → ADP [cytosol] + Calcium [periplasm] + H+ [cytosol] + Phosphate [cytosol]. Calcium transport via ABC system (periplasm) (EC 3.6.3.8), no gene assigned.
- Cadmium [cytosol] + H+ [periplasm] + Potassium [periplasm] → Cadmium [periplasm] + H+ [cytosol] + Potassium [cytosol]. Cadmium (Cd+2) transport out via proton antiport (periplasm), encoded by PNJCJDOM_02658 or PNJCJDOM_03026 or (PNJCJDOM_02658 and PNJCJDOM_02805) or (PNJCJDOM_02805 and PNJCJDOM_03026).
- ATP [cytosol] + Cys Gly [periplasm] + H2O [cytosol] → ADP [cytosol] + Cys Gly [cytosol] + H+ [cytosol] + Phosphate [cytosol]. L-Cysteinylglycine (Cys-Gly) transport via ABC system (periplasm), encoded by (PNJCJDOM_00681 and PNJCJDOM_02967) or (PNJCJDOM_01102 and PNJCJDOM_05172) or (PNJCJDOM_01102 and PNJCJDOM_05172 and PNJCJDOM_05173) or (PNJCJDOM_01304 and PNJCJDOM_01305 and PNJCJDOM_02967) or (PNJCJDOM_01304 and PNJCJDOM_01305 and PNJCJDOM_02967 and PNJCJDOM_02968).
- Citrate [periplasm] + Sodium [periplasm] → Citrate [cytosol] + Sodium [cytosol]. Citrate transport via sodium symport  periplasm, encoded by PNJCJDOM_01317.
- Citrate [periplasm] + H+ [periplasm] → Citrate [cytosol] + H+ [cytosol]. Citrate proton symport periplasm, encoded by PNJCJDOM_05017.
- CO2 [periplasm] ⇌ CO2 [cytosol]. CO2 transporter via diffusion (periplasm), spontaneous (no gene).
- Co2+ [cytosol] + H+ [periplasm] + Potassium [periplasm] → Co2+ [periplasm] + H+ [cytosol] + Potassium [cytosol]. Cobalt transport out via proton antiporter (periplasm), encoded by PNJCJDOM_02658 or PNJCJDOM_03026 or (PNJCJDOM_02658 and PNJCJDOM_02805) or (PNJCJDOM_02805 and PNJCJDOM_03026).
- ATP [cytosol] + Copper [periplasm] + H2O [cytosol] → ADP [cytosol] + Copper [cytosol] + H+ [cytosol] + Phosphate [cytosol]. Copper transport via ABC system (periplasm) (EC 3.6.3.4), encoded by PNJCJDOM_03586 and PNJCJDOM_03722.
- Hydrogen cyanide [periplasm] + H+ [periplasm] → Hydrogen cyanide [cytosol] + H+ [cytosol]. Cyanate transport via proton symport  periplasm, no gene assigned.
- Cytidine [periplasm] + H+ [periplasm] → Cytidine [cytosol] + H+ [cytosol]. Cytidine transport in via proton symport (periplasm), encoded by PNJCJDOM_03284.
- Deoxyadenosine [periplasm] + H+ [periplasm] → Deoxyadenosine [cytosol] + H+ [cytosol]. Deoxyadenosine transport in via proton symport (periplasm), encoded by PNJCJDOM_03284.
- D-Alanine [periplasm] + H+ [periplasm] → D-Alanine [cytosol] + H+ [cytosol]. D-alanine transport in via proton symport (periplasm), encoded by PNJCJDOM_00366.
- Meso-2,6-Diaminoheptanedioate [periplasm] + ATP [cytosol] + H2O [cytosol] → Meso-2,6-Diaminoheptanedioate [cytosol] + ADP [cytosol] + H+ [cytosol] + Phosphate [cytosol]. M-diaminopimelic acid ABC transport (periplasm), encoded by PNJCJDOM_03618.
- D Arabinose [cytosol] + H+ [periplasm] → D Arabinose [periplasm] + H+ [cytosol]. D-arabinose transport via proton antiport (periplasm), encoded by PNJCJDOM_00298 or PNJCJDOM_03292.
- Deoxycytidine [periplasm] + H+ [periplasm] → Deoxycytidine [cytosol] + H+ [cytosol]. Deoxycytidine transport in via proton symport (periplasm), encoded by PNJCJDOM_03284.
- H+ [periplasm] + D-Serine [periplasm] → H+ [cytosol] + D-Serine [cytosol]. D-serine transport in via proton symport (periplasm), encoded by PNJCJDOM_00366.
- Deoxyuridine [periplasm] + H+ [periplasm] → Deoxyuridine [cytosol] + H+ [cytosol]. Deoxyuridine transport in via proton symport (periplasm), encoded by PNJCJDOM_03284.
- H+ [periplasm] + D-Lactate [periplasm] → H+ [cytosol] + D-Lactate [cytosol]. D-lactate transport via proton symport (periplasm), encoded by PNJCJDOM_04640.
- ATP [cytosol] + Ethanesulfonate [periplasm] + H2O [cytosol] → ADP [cytosol] + Ethanesulfonate [cytosol] + H+ [cytosol] + Phosphate [cytosol]. Ethanesulfonate transport via ABC system (periplasm), encoded by PNJCJDOM_02421 or PNJCJDOM_03586 or PNJCJDOM_03950 or (PNJCJDOM_03950 and PNJCJDOM_03951).
- Ethanol [periplasm] ⇌ Ethanol [cytosol]. Ethanol reversible transport via diffusion (periplasm), spontaneous (no gene).
- ATP [cytosol] + CoA [cytosol] + H+ [periplasm] + Isobutyrate [periplasm] → AMP [cytosol] + H+ [cytosol] + Isobutyryl-CoA [cytosol] + Diphosphate [cytosol]. Fatty-acid--CoA ligase (isobutanoate transport via vectoral Co-A coupling), no gene assigned.
- 3-Methylbutanoic acid [periplasm] + ATP [cytosol] + CoA [cytosol] + H+ [periplasm] → AMP [cytosol] + H+ [cytosol] + Isovaleryl-CoA [cytosol] + Diphosphate [cytosol]. Fatty-acid--CoA ligase (isovalerate transport via vectoral Co-A coupling), no gene assigned.
- ATP [cytosol] + CoA [cytosol] + H+ [periplasm] + Pentanoate [periplasm] → AMP [cytosol] + H+ [cytosol] + Diphosphate [cytosol] + Pentanoyl-CoA [cytosol]. Fatty-acid--CoA ligase (pentanoate / valerate transport via vectoral Co-A coupling), no gene assigned.
- FAD [cytosol] → FAD [periplasm]. FAD transporter, periplasm, encoded by PNJCJDOM_04297.
- Formaldehyde [periplasm] ⇌ Formaldehyde [cytosol]. Formaldehyde transport via diffusion (periplasm), spontaneous (no gene).
- ATP [cytosol] + Ferribactin Pputida KT2440 specific [cytosol] + H2O [cytosol] → ADP [cytosol] + Ferribactin Pputida KT2440 specific [periplasm] + H+ [cytosol] + Phosphate [cytosol]. Ferribactin  ABC system  cytoplasm to periplasm, no gene assigned.
- Iron (Fe3+) [periplasm] + GTP [cytosol] + H2O [cytosol] → Iron (Fe3+) [cytosol] + GDP [cytosol] + H+ [cytosol] + Phosphate [cytosol]. Iron (III) transport via ABC system (GTP) (periplasm), encoded by PNJCJDOM_01735.
- Enterochelin [cytosol] + H+ [periplasm] → Enterochelin [periplasm] + H+ [cytosol]. Enterochelin transport (secretion), encoded by PNJCJDOM_01484.
- FMN C17H19N4O9P [cytosol] → FMN C17H19N4O9P [periplasm]. FMN transporter, periplasm, encoded by PNJCJDOM_04297.
- Formate [cytosol] → Formate [periplasm]. Formate transport via diffusion (cytoplasm to periplasm), no gene assigned.
- Formate [cytosol] + Oxalate [periplasm] ⇌ Formate [periplasm] + Oxalate [cytosol]. Oxalate:Formate antiporter (periplasm), encoded by PNJCJDOM_01012.
- Fumarate [periplasm] + 3 H+ [periplasm] → Fumarate [cytosol] + 3 H+ [cytosol]. Fumarate transport via proton symport (3 H) (periplasm), encoded by PNJCJDOM_03595.
- Fumarate [periplasm] + Succinate [cytosol] ⇌ Fumarate [cytosol] + Succinate [periplasm]. Succinate:fumarate antiporter (periplasm), encoded by PNJCJDOM_03595.
- Succinate [periplasm] ⇌ Succinate [cytosol]. Succinate transport via diffusion in (periplasm), no gene assigned.
- L-Malate [periplasm] + Succinate [cytosol] ⇌ L-Malate [cytosol] + Succinate [periplasm]. Succinate:malate antiporter (periplasm), no gene assigned.
- 2 H+ [periplasm] + Succinate [periplasm] → 2 H+ [cytosol] + Succinate [cytosol]. Succinate transport via proton symport (2 H) (periplasm), encoded by PNJCJDOM_00434 or PNJCJDOM_04655.
- 3 H+ [periplasm] + Succinate [periplasm] → 3 H+ [cytosol] + Succinate [cytosol]. Succintate transport via proton symport (3 H) (periplasm), encoded by PNJCJDOM_03595.
- ATP [cytosol] + Sn-Glycero-3-phosphocholine [periplasm] + H2O [cytosol] → ADP [cytosol] + Sn-Glycero-3-phosphocholine [cytosol] + H+ [cytosol] + Phosphate [cytosol]. Sn-glycerol-3-phosphocholine transport via ABC system (periplasm), encoded by PNJCJDOM_05023.
- ATP [cytosol] + Sn-Glycero-3-phosphoethanolamine [periplasm] + H2O [cytosol] → ADP [cytosol] + Sn-Glycero-3-phosphoethanolamine [cytosol] + H+ [cytosol] + Phosphate [cytosol]. Sn-glycerol-3-phosphoethanolamine transport via ABC system (periplasm), encoded by PNJCJDOM_05023.
- ATP [cytosol] + Glycerophosphoglycerol [periplasm] + H2O [cytosol] → ADP [cytosol] + Glycerophosphoglycerol [cytosol] + H+ [cytosol] + Phosphate [cytosol]. Sn-glycerol-3-phosphoglycerol transport via ABC system (periplasm), encoded by PNJCJDOM_05023.
- ATP [cytosol] + Sn-Glycero-3-phospho-1-inositol [periplasm] + H2O [cytosol] → ADP [cytosol] + Sn-Glycero-3-phospho-1-inositol [cytosol] + H+ [cytosol] + Phosphate [cytosol]. Sn-glycerol-3-phosphoethanolamine transport via ABC system (periplasm), encoded by PNJCJDOM_05023.
- ATP [cytosol] + Glycerophosphoserine [periplasm] + H2O [cytosol] → ADP [cytosol] + Glycerophosphoserine [cytosol] + H+ [cytosol] + Phosphate [cytosol]. Sn-glycerol-3-phosphoserine transport via ABC system (periplasm), encoded by PNJCJDOM_05023.
- D-Galactarate [periplasm] + H+ [periplasm] → D-Galactarate [cytosol] + H+ [cytosol]. D-galactarte transport via proton symport, reversible (periplasm), encoded by PNJCJDOM_00396.
- D-Galacturonate [periplasm] + H+ [periplasm] → D-Galacturonate [cytosol] + H+ [cytosol]. D-galacturonate transport via proton symport, reversible (periplasm), no gene assigned.
- ATP [cytosol] + D-Galactose [periplasm] + H2O [cytosol] → ADP [cytosol] + D-Galactose [cytosol] + H+ [cytosol] + Phosphate [cytosol]. D-galactose transport via ABC system (periplasm) (EC 3.6.3.17), encoded by PNJCJDOM_01246 or PNJCJDOM_01247.
- D-Gluconate [periplasm] + H+ [periplasm] → D-Gluconate [cytosol] + H+ [cytosol]. D-gluconate transport via proton symport, reversible (periplasm), encoded by PNJCJDOM_02481.
- D-Glucarate [periplasm] + H+ [periplasm] → D-Glucarate [cytosol] + H+ [cytosol]. D-glucarate transport via proton symport, reversible (periplasm), encoded by PNJCJDOM_00396.
- ATP [cytosol] + D-Glucose [periplasm] + H2O [cytosol] → ADP [cytosol] + D-Glucose [cytosol] + H+ [cytosol] + Phosphate [cytosol]. D-glucose transport via ABC system (periplasm) (EC 3.6.3.17), encoded by PNJCJDOM_01246 or (PNJCJDOM_05023 and PNJCJDOM_05127).
- ATP [cytosol] + L-Glutamine [periplasm] + H2O [cytosol] → ADP [cytosol] + L-Glutamine [cytosol] + H+ [cytosol] + Phosphate [cytosol]. L-glutamine transport via ABC system (periplasm) (EC 3.6.3.21), encoded by PNJCJDOM_00423 or (PNJCJDOM_00020 and PNJCJDOM_03619).
- Glutarate [periplasm] + H+ [periplasm] → Glutarate [cytosol] + H+ [cytosol]. Glutarate reversible transport via symport  periplasm, encoded by PNJCJDOM_01314.
- L-Glutamate [periplasm] + H+ [periplasm] → L-Glutamate [cytosol] + H+ [cytosol]. L-glutamate transport via proton symport, reversible (periplasm), encoded by PNJCJDOM_02095.
- ATP [cytosol] + Glycerol 3-phosphate [periplasm] + H2O [cytosol] → ADP [cytosol] + Glycerol 3-phosphate [cytosol] + H+ [cytosol] + Phosphate [cytosol]. Sn-Glycerol 3-phosphate transport via ABC system (periplasm) (EC 3.6.3.20), encoded by PNJCJDOM_05023.
- Glycerol 3-phosphate [periplasm] + Phosphate [cytosol] → Glycerol 3-phosphate [cytosol] + Phosphate [periplasm]. Glycerol-3-phosphate : phosphate antiporter (periplasm), encoded by PNJCJDOM_03443.
- Glycolate [periplasm] + H+ [periplasm] → Glycolate [cytosol] + H+ [cytosol]. Glycolate transport via proton symport, reversible (periplasm), encoded by PNJCJDOM_04640.
- Glycerol [cytosol] ⇌ Glycerol [periplasm]. Glycerol transport via channel (periplasm), spontaneous (no gene).
- Guanosine [periplasm] + H+ [periplasm] → Guanosine [cytosol] + H+ [cytosol]. Guanosine transport in via proton symport (periplasm), no gene assigned.
- Guanine [periplasm] + H+ [periplasm] → Guanine [cytosol] + H+ [cytosol]. Guanine transport in via proton symport (periplasm), encoded by PNJCJDOM_04363.
- Guanine [periplasm] ⇌ Guanine [cytosol]. Guanine transport via diffusion (periplasm), no gene assigned.
- Bicarbonate [periplasm] + Sodium [periplasm] → Bicarbonate [cytosol] + Sodium [cytosol]. Bicarbonate transport (Na/HCO3 cotransport periplasme), encoded by PNJCJDOM_01276.
- H2O [periplasm] ⇌ H2O [cytosol]. H2O transport via diffusion (periplasm), encoded by PNJCJDOM_04237 (can also be spontaneous).
- H+ [periplasm] + Hexanoate (n-C6:0) [periplasm] → H+ [cytosol] + Hexanoate (n-C6:0) [cytosol]. Hexanoate transport via proton symport, reversible (periplasm), encoded by PNJCJDOM_00012.
- H+ [periplasm] + L-Histidine [periplasm] → H+ [cytosol] + L-Histidine [cytosol]. L-histidine reversible transport via proton symport (periplasm), encoded by PNJCJDOM_00183.
- H+ [periplasm] + Hypoxanthine [periplasm] → H+ [cytosol] + Hypoxanthine [cytosol]. Hypoxanthine transport in via proton symport (periplasm), encoded by PNJCJDOM_04363.
- Hypoxanthine [periplasm] ⇌ Hypoxanthine [cytosol]. Hypoxanthine transport (periplasm), no gene assigned.
- Isocitrate [periplasm] + Sodium [periplasm] → Isocitrate [cytosol] + Sodium [cytosol]. Citrate transport via sodium symport  periplasm, encoded by PNJCJDOM_01317.
- H+ [periplasm] + Isocitrate [periplasm] → H+ [cytosol] + Isocitrate [cytosol]. Isocitrate transport in via proton symport, encoded by PNJCJDOM_05017.
- H+ [periplasm] + Inosine [periplasm] → H+ [cytosol] + Inosine [cytosol]. Inosine transport in via proton symport (periplasm), encoded by PNJCJDOM_03284.
- ATP [cytosol] + H2O [cytosol] + Isethionic acid [periplasm] → ADP [cytosol] + H+ [cytosol] + Isethionic acid [cytosol] + Phosphate [cytosol]. Isethionate transport via ABC system (periplasm), encoded by PNJCJDOM_02421 or PNJCJDOM_03586 or PNJCJDOM_03950 or PNJCJDOM_03951 or (PNJCJDOM_03950 and PNJCJDOM_03951).
- L-alanine-D-glutamate [periplasm] + H+ [periplasm] → L-alanine-D-glutamate [cytosol] + H+ [cytosol]. L-alanyl-D-glutamate transport in via proton symport (periplasm), encoded by PNJCJDOM_04876.
- L-alanine-L-glutamate [periplasm] + H+ [periplasm] → L-alanine-L-glutamate [cytosol] + H+ [cytosol]. L-alanyl-L-glutamate transport in via proton symport (periplasm), encoded by PNJCJDOM_04876.
- H+ [periplasm] + Lactose [cytosol] → H+ [cytosol] + Lactose [periplasm]. Lactose transport via proton aniport (periplasm), encoded by PNJCJDOM_00298 or PNJCJDOM_03292 or PNJCJDOM_04698.
- L-Cysteate [periplasm] + ATP [cytosol] + H2O [cytosol] → L-Cysteate [cytosol] + ADP [cytosol] + H+ [cytosol] + Phosphate [cytosol]. L-cysteate transport via ABC system (periplasm), encoded by PNJCJDOM_02421 or (PNJCJDOM_03950 and PNJCJDOM_03951).
- H+ [periplasm] + L-Lactate [periplasm] → H+ [cytosol] + L-Lactate [cytosol]. L-lactate reversible transport via proton symport (periplasm), encoded by PNJCJDOM_04640.
- ATP [cytosol] + H2O [cytosol] + Maltohexaose [periplasm] → ADP [cytosol] + H+ [cytosol] + Maltohexaose [cytosol] + Phosphate [cytosol]. Maltohexaose transport via ABC system (periplasm), encoded by PNJCJDOM_05023 or (PNJCJDOM_05023 and PNJCJDOM_05125).
- ATP [cytosol] + H2O [cytosol] + Maltose [periplasm] → ADP [cytosol] + H+ [cytosol] + Maltose [cytosol] + Phosphate [cytosol]. Maltose transport via ABC system (periplasm) (EC 3.6.3.19), encoded by PNJCJDOM_05023 or (PNJCJDOM_05023 and PNJCJDOM_05125).

Subsystem: Transport, Inner Membrane